AGORA2 Escherichia coli DEC7A: Heme synthesis
Organism: Escherichia coli DEC7A
9 reactions and 11 genes.

reaction | equation | compartment | EC | gene rule | PMID
Ferrochelatase, Cytosol | Fe2+ + Protoporphyrin → 2 proton + Protoheme | cytosol | - | ECDEC7A_RS19780 | -
Heme O synthase | Farnesyl diphosphate + Water + Protoheme → Heme O + Diphosphate | cytosol | 2.5.1.- | ECDEC7A_RS20010 | -
glutamate-1-semialdehyde aminotransferase | L-Glutamate 1-semialdehyde ⇌ 5-Amino-4-oxopentanoate | cytosol | 5.4.3.8 | ECDEC7A_RS21350 | -
Porphobilinogen Synthase | 2 5-Amino-4-oxopentanoate → 2 Water + proton + Porphobilinogen | cytosol | 4.2.1.24 | ECDEC7A_RS20290 | -
Hydroxymethylbilane Synthase | Water + 4 Porphobilinogen → Hydroxymethylbilane + 4 Ammonium | cytosol | 2.5.1.61, 4.3.1.8 | ECDEC7A_RS02720 | -
Uroporphyrinogen-Iii Synthase | Hydroxymethylbilane → Water + Uroporphyrinogen III | cytosol | 4.2.1.75 | (WP_000026069.1 or ECDEC7A_RS02725) or (WP_001275861.1 or ECDEC7A_RS20450) | -
Uroporphyrinogen Decarboxylase (Uroporphyrinogen Iii) | 4 proton + Uroporphyrinogen III → 4 Carbon dioxide + Coproporphyrinogen III | cytosol | 4.1.1.37 | ECDEC7A_RS01725 | -
Coproporphyrinogen Oxidase (O2 Required) | Coproporphyrinogen III + 2 proton + O2 → 2 Carbon dioxide + 2 Water + Protoporphyrinogen IX | cytosol | 1.3.3.3 | ECDEC7A_RS10160 | -
uroporphyrinogen decarboxylase (uroporphyrinogen I) | UroporphyrinogenI + 4 proton → 4 Carbon dioxide + Coproporphyrinogen I | cytosol | 4.1.1.37 | ECDEC7A_RS01725 | -

Genes: ECDEC7A_RS10160, ECDEC7A_RS19780, ECDEC7A_RS21350, ECDEC7A_RS20010, ECDEC7A_RS02720, ECDEC7A_RS20290, WP_000026069.1, ECDEC7A_RS02725, WP_001275861.1, ECDEC7A_RS20450, ECDEC7A_RS01725